Path2Models BMID000000140394: Reactions with no subsystem (part 1 of 4)
Organism: Heliobacterium modesticaldum (strain ATCC 51547 / Ice1)
631 reactions and 376 genes.

reaction | equation | compartment | EC | gene rule | PMID
MNXR36583_i: Coenzyme B:coenzyme M:methanophenazine oxidoreductase | coenzyme M + Coenzyme B <=> CoM-S-S-CoB(4-) | intracellular | 1.8.98.1 | HM1_2007 or HM1_2006 or HM1_2008 | -
MNXR8196_i | methanophenazine + coenzyme M + coenzyme B(3-) <=> CoM-S-S-CoB(4-) + dihydromethanophenazine | intracellular | 1.8.98.1 | MetaCyc_GI46_1999_MONOMER or MetaCyc_GI46_2000_MONOMER | -
MNXR14767_i: Cystathionine L-homocysteine-lyase (deaminating) | H2O + cystathionine <=> homocysteine zwitterion + NH4(+) + pyruvate | intracellular | 4.4.1.8 | HM1_1731 | -
MNXR24226_i | H(+) + NH4(+) <=> NH4(+) | intracellular | - | - | -
MNXR62931_i | H(+) + 2-iminoacetate + H2O <=> NH4(+) + glyoxylate | intracellular | 1.4.3.19 | - | -
MNXR22522_i | 2 H2O + acetyl-CoA(4-) <=> 5 H(+) + CoA + glyoxylate | intracellular | - | - | -
MNXR61343_i: L-glutamate:ferredoxin oxidoreductase (deaminating) | 3 H(+) + NH4(+) + 2 reduced ferredoxin + 2-oxoglutarate <=> 2 oxidized ferredoxin + H2O + L-glutamate | intracellular | 1.4.7.1 | MetaCyc_GI46_2645_MONOMER | -
MNXR56779_i: hydrogen:ferredoxin oxidoreductase | 2 H(+) + reduced ferredoxin <=> oxidized ferredoxin + H2 | intracellular | 1.12.7.2, 1.12.99.- | MetaCyc_GI46_577_MONOMER or MetaCyc_GI46_578_MONOMER or MetaCyc_GI46_1471_MONOMER or MetaCyc_GI46_1472_MONOMER or MetaCyc_GI46_1609_MONOMER | -
MNXR57497_i: hydrogen:NAD+, ferredoxin oxidoreductase | 5 H(+) + NADH(2-) + 2 reduced ferredoxin <=> 2 oxidized ferredoxin + NAD(+) + 2 H2 | intracellular | 1.12.1.4 | MetaCyc_GI46_577_MONOMER or MetaCyc_GI46_578_MONOMER or MetaCyc_GI46_1471_MONOMER or MetaCyc_GI46_1472_MONOMER or MetaCyc_GI46_1609_MONOMER | -
MNXR57132_i | H(+) + CO(2) + reduced ferredoxin <=> oxidized ferredoxin + H2O + carbon monoxide | intracellular | 1.2.7.4 | - | -
MNXR57577_i | 3 H(+) + 5'-deoxyadenosine + formate + L-methionine zwitterion + 4-amino-2-methyl-5-phosphonatomethylpyrimidine(2-) + carbon monoxide <=> S-adenosyl-L-methionine + 5-amino-1-(5-phosphonato-D-ribosyl)imidazol-3-ium | intracellular | 4.1.99.17 | MetaCyc_GI46_2065_MONOMER | -
MNXR57578_i | 2 H(+) + 2-iminoacetate + 5'-deoxyadenosine + L-methionine zwitterion + 4-methylphenol + an oxidized electron acceptor <=> S-adenosyl-L-methionine + AH2 + L-tyrosine zwitterion | intracellular | 4.1.99.19 | MetaCyc_GI46_2022_MONOMER | -
MNXR56677_i: succinate:acceptor oxidoreductase | AH2 + fumarate(2-) <=> succinate(2-) + an oxidized electron acceptor | intracellular | 1.3.99.1 | HM1_0371 or HM1_0372 or HM1_0373 or MetaCyc_GI46_412_MONOMER | -
MNXR57817_i: hydrogen:(acceptor) oxidoreductase | AH2 <=> an oxidized electron acceptor + H2 | intracellular | 1.12.1.2, 1.12.2.1, 1.12.99.6 | MetaCyc_GI46_576_MONOMER or MetaCyc_GI46_1473_MONOMER or MetaCyc_GI46_1609_MONOMER | -
MNXR63289_i | H(+) + 2-acetyllactate + an oxidized electron acceptor <=> CO(2) + butane-2,3-dione + AH2 | intracellular | - | - | -
MNXR56715_i: ammonia:acceptor oxidoreductase | AH2 + hydroxylamine <=> NH4(+) + H2O + an oxidized electron acceptor | intracellular | 1.7.99.1 | MetaCyc_GI46_585_MONOMER | -
MNXR62680_i | AH2 + (2E)-3-[(3aS,4S,5R,7aS)-5-hydroxy-7a-methyl-1-oxo-octahydro-1H-inden-4-yl]prop-2-enoyl-CoA <=> 5-hydroxy-3-[(3aS,4S,5R,7aS)-7a-methyl-1,5-dioxo-octahydro-1H-inden-4-yl]propanoyl-CoA + an oxidized electron acceptor | intracellular | 1.3.99.- | MetaCyc_GI46_1069_MONOMER | -
MNXR22342_i | H(+) + NADPH + 3-[(3aS,4S,7aS)-7a-methyl-1,5-dioxo-octahydro-1H-inden-4-yl]propanoyl-CoA <=> 5-hydroxy-3-[(3aS,4S,5R,7aS)-7a-methyl-1,5-dioxo-octahydro-1H-inden-4-yl]propanoyl-CoA + NADP(+) | intracellular | 1.1.1.145 | - | -
MNXR64075_i | H(+) + a cis,cis-delta11,23-3-oxo-C42:2-[acp] + NADPH <=> a cis,cis-delta11,23-3-hydroxyC42:2-[acp] + NADP(+) | intracellular | 1.1.1.100 | MetaCyc_GI46_724_MONOMER or MetaCyc_GI46_2157_MONOMER | -
MNXR23874_i | H(+) + NADPH + a 3-oxo-dodecanoyl-[acp] <=> a (R)-3-hydroxydodecanoyl-[acp] + NADP(+) | intracellular | 1.1.1.100 | MetaCyc_GI46_724_MONOMER or MetaCyc_GI46_2157_MONOMER | -
MNXR23875_i | H2O + a trans dodec-2-enoyl-[acp] <=> a (R)-3-hydroxydodecanoyl-[acp] | intracellular | 4.2.1.59 | - | -
MNXR64058_i | H(+) + a cis,cis-delta5,17-3-oxo-C36:2-[acp] + NADPH <=> a cis,cis-delta5,17-3-hydroxyC36:2[acp] + NADP(+) | intracellular | 1.1.1.100 | MetaCyc_GI46_724_MONOMER or MetaCyc_GI46_2157_MONOMER | -
MNXR64025_i | H(+) + a cis,cis-delta17,35-3-oxo-C54:2-[acp] + NADPH <=> a cis,cis-delta17,35-3-hydroxyC54:2-[acp] + NADP(+) | intracellular | 1.1.1.100 | MetaCyc_GI46_724_MONOMER or MetaCyc_GI46_2157_MONOMER | -
MNXR23871_i | H(+) + NADPH + a 3-oxo-decanoyl-[acp] <=> NADP(+) + an (R)-3-hydroxydecanoyl-[acp] | intracellular | 1.1.1.100 | MetaCyc_GI46_724_MONOMER or MetaCyc_GI46_2157_MONOMER | -
MNXR20342_i | H2O + a trans-Δ2-decenoyl-[acp] <=> an (R)-3-hydroxydecanoyl-[acp] | intracellular | 4.2.1.59 | - | -
MNXR64037_i | H(+) + a cis,cis-delta9,21-3-oxo-C40:2-[acp] + NADPH <=> a cis,cis-delta9,21-3-hydroxyC40:2-[acp] + NADP(+) | intracellular | 1.1.1.100 | MetaCyc_GI46_724_MONOMER or MetaCyc_GI46_2157_MONOMER | -
MNXR23868_i | H(+) + NADPH + a 3-oxo-octanoyl-[acp] <=> a (R)-3-hydroxyoctanoyl-[acp] + NADP(+) | intracellular | 1.1.1.100 | MetaCyc_GI46_724_MONOMER or MetaCyc_GI46_2157_MONOMER | -
MNXR20007_i | H2O + a trans oct-2-enoyl-[acp] <=> a (R)-3-hydroxyoctanoyl-[acp] | intracellular | 4.2.1.59 | - | -
MNXR24442_i | NADPH + a 3-oxo-behenoyl-[acp] <=> NADP(+) + a (R)-3-hydroxybehenoyl-[acp] | intracellular | 1.1.1.100 | MetaCyc_GI46_724_MONOMER or MetaCyc_GI46_2157_MONOMER | -
MNXR24505_i | H2O + a trans-docos-2-enoyl-[acp] <=> a (R)-3-hydroxybehenoyl-[acp] | intracellular | 4.2.1.- | - | -
MNXR56780_i: hydrogen:NADP+ oxidoreductase | H(+) + NADPH <=> NADP(+) + H2 | intracellular | 1.12.1.2, 1.12.1.3 | MetaCyc_GI46_1609_MONOMER | -
MNXR55423_i: R09094 | H(+) + formate <=> CO(2) + H2 | intracellular | - | HM1_1736 or HM1_1745 or MetaCyc_GI46_2191_MONOMER | -
MNXR595_i: 2-Oxoglutarate dehydrogenase complex | CoA + 2-oxoglutarate + NAD(+) <=> NADH(2-) + CO(2) + succinyl-CoA(5-) | intracellular | 1.2.1.52, 1.2.4.2, 1.8.1.4, 2.3.1.61 | HM1_0357 or HM1_0358 or HM1_0359 or HM1_0360 or HM1_0802 or HM1_0803 or HM1_0804 or HM1_0805 or HM1_2762 or HM1_2763 or HM1_2766 or HM1_2767 | -
MNXR48458_i: 2-oxoglutarate:[dihydrolipoyllysine-residue succinyltransferase]-lipoyllysine 2-oxidoreductase (decarboxylating, acceptor-succinylating) | 2 H(+) + 2-oxoglutarate + Enzyme N6-(lipoyl)lysine <=> CO(2) + [Dihydrolipoyllysine-residue succinyltransferase] S-succinyldihydrolipoyllysine | intracellular | 1.2.4.2 | HM1_0357 or HM1_0358 or HM1_0359 or HM1_0360 or HM1_0802 or HM1_0803 or HM1_0804 or HM1_0805 or HM1_2762 or HM1_2763 or HM1_2766 or HM1_2767 | -
MNXR5662_i: RXN-13158.c | NAD(+) + (2R,3S)-3-isopropylmalate(2-) <=> NADH(2-) + CO(2) + 4-methyl-2-oxopentanoate | intracellular | 1.1.1.85 | HM1_1518 or MetaCyc_GI46_1511_MONOMER | -
MNXR47463_i | CO(2) + an acetoacetyl-[acp] + holo-[acyl-carrier protein] <=> acetyl-[acyl-carrier protein] + a malonyl-[acp] | intracellular | 2.3.1.41 | MetaCyc_GI46_2154_MONOMER or MetaCyc_GI46_2160_MONOMER | -
MNXR36837_i | CO(2) + a 3-oxoacyl-[acp] + holo-[acyl-carrier protein] <=> a 2,3,4-saturated fatty acyl-[acp] + a malonyl-[acp] | intracellular | 2.3.1.41 | MetaCyc_GI46_2154_MONOMER or MetaCyc_GI46_2160_MONOMER | -
MNXR63930_i | ATP + fatty acid anion + holo-[acyl-carrier protein] <=> diphosphate(3-) + AMP + a 2,3,4-saturated fatty acyl-[acp] | intracellular | 6.2.1.20 | MetaCyc_GI46_2802_MONOMER | -
MNXR63931_i | a 1,2-diacylglycerol-3-phosphate + holo-[acyl-carrier protein] <=> 1-acyl-sn-glycerol 3-phosphate + a 2,3,4-saturated fatty acyl-[acp] | intracellular | 2.3.1.51 | - | -
MNXR61130_i: acyl-ACP:sn-glycerol-3-phosphate 1-O-acyltransferase | sn-glycerol 3-phosphate(2-) + acyl-[acyl-carrier protein] <=> 1-acyl-sn-glycerol 3-phosphate + holo-[acyl-carrier protein] | intracellular | 2.3.1.15 | MetaCyc_GI46_2153_MONOMER | -
MNXR61131_i: acyl-ACP:1-acyl-sn-glycerol-3-phosphate 2-O-acyltransferase | a 1,2-diacylglycerol-3-phosphate + holo-[acyl-carrier protein] <=> 1-acyl-sn-glycerol 3-phosphate + acyl-[acyl-carrier protein] | intracellular | 2.3.1.51 | MetaCyc_GI46_1921_MONOMER | -
MNXR37931_i | a cis-Δ3-decenoyl-[acp] + a malonyl-[acp] <=> a 3-oxo-cis-Δ5-dodecenoyl-[acp] + CO(2) + holo-[acyl-carrier protein] | intracellular | - | MetaCyc_GI46_2154_MONOMER or MetaCyc_GI46_2160_MONOMER | -
MNXR24130_i | H(+) + a 3-oxo-cis-Δ5-dodecenoyl-[acp] + NADPH <=> a 3R-hydroxy cis Δ5-dodecenoyl-[acp] + NADP(+) | intracellular | 1.1.1.100 | MetaCyc_GI46_724_MONOMER or MetaCyc_GI46_2157_MONOMER | -
MNXR24131_i | a trans-Δ3-cis-Δ5-dodecenoyl-[acp] + H2O <=> a 3R-hydroxy cis Δ5-dodecenoyl-[acp] | intracellular | 4.2.1.59 | MetaCyc_GI46_785_MONOMER | -
MNXR64011_i | H(+) + a cis,cis-delta13,31-3-oxo-C50:2-[acp] + NADPH <=> a cis,cis-delta13,31-3-hydroxy C50:2-[acp] + NADP(+) | intracellular | 1.1.1.100 | MetaCyc_GI46_724_MONOMER or MetaCyc_GI46_2157_MONOMER | -
MNXR23878_i | H(+) + NADPH + a 3-oxo-myristoyl-[acp] <=> NADP(+) + an (3R)-3-hydroxymyristoyl-[acp] | intracellular | 1.1.1.100 | MetaCyc_GI46_724_MONOMER or MetaCyc_GI46_2157_MONOMER | -
MNXR23879_i | H2O + a trans tetradec-2-enoyl-[acp] <=> an (3R)-3-hydroxymyristoyl-[acp] | intracellular | 4.2.1.59 | - | -
MNXR64052_i | H(+) + a cis-delta7-3-oxo-C26:1-[acp] + NADPH <=> a cis-delta7-3-hydroxyC26:1-[acp] + NADP(+) | intracellular | 1.1.1.100 | MetaCyc_GI46_724_MONOMER or MetaCyc_GI46_2157_MONOMER | -
MNXR64073_i | H(+) + a cis,cis-delta9,27-3-oxo-C46:2-[acp] + NADPH <=> a cis,cis-delta9,27-3-hydroxyC46:2-[acp] + NADP(+) | intracellular | 1.1.1.100 | MetaCyc_GI46_724_MONOMER or MetaCyc_GI46_2157_MONOMER | -
MNXR64065_i | H(+) + a cis,cis-delta15,27-3-oxo-C46:2-[acp] + NADPH <=> a cis,cis-delta15,27-3-hydroxyC46:2-[acp] + NADP(+) | intracellular | 1.1.1.100 | MetaCyc_GI46_724_MONOMER or MetaCyc_GI46_2157_MONOMER | -
MNXR64059_i | H(+) + a cis,cis-delta19,37-3-oxo-C56:2-[acp] + NADPH <=> a cis,cis-delta19,37-3-hydroxy-C56:2-[acp] + NADP(+) | intracellular | 1.1.1.100 | MetaCyc_GI46_724_MONOMER or MetaCyc_GI46_2157_MONOMER | -
MNXR64051_i | H(+) + a cis-delta15-3-oxo-C34:1-[acp] + NADPH <=> a cis-delta15-3-hydroxyC34:1-[acp] + NADP(+) | intracellular | 1.1.1.100 | MetaCyc_GI46_724_MONOMER or MetaCyc_GI46_2157_MONOMER | -
MNXR64039_i | H(+) + a cis-delta13-3-oxo-C32:1-[acp] + NADPH <=> a cis-delta13-3-hydroxyC32:1-[acp] + NADP(+) | intracellular | 1.1.1.100 | MetaCyc_GI46_724_MONOMER or MetaCyc_GI46_2157_MONOMER | -
MNXR23888_i | H(+) + a 3-oxo-petroslinoyl-[acp] + NADPH <=> a (R)-3-hydroxypetroselinoyl-[acp] + NADP(+) | intracellular | 1.1.1.100 | MetaCyc_GI46_724_MONOMER or MetaCyc_GI46_2157_MONOMER | -
MNXR23889_i | a petrosel-2-enoyl-[acp] + H2O <=> a (R)-3-hydroxypetroselinoyl-[acp] | intracellular | 4.2.1.- | - | -
MNXR21506_i | H(+) + a 3-oxo-glutaryl-[acp] methyl ester + NADPH <=> a 3R-hydroxyglutaryl-[acp] methyl ester + NADP(+) | intracellular | 1.1.1.100 | MetaCyc_GI46_724_MONOMER or MetaCyc_GI46_2157_MONOMER | -
MNXR64079_i | H(+) + a cis,cis-delta17,29-3-oxo-C48:2-[acp] + NADPH <=> a cis,cis-delta17,29-3-hydroxyC48:2-[acp] + NADP(+) | intracellular | 1.1.1.100 | MetaCyc_GI46_724_MONOMER or MetaCyc_GI46_2157_MONOMER | -
MNXR64035_i | H(+) + a cis-delta9-3-oxo-C28:1-[acp] + NADPH <=> a cis-delta9-3-hydroxyC28:1-[acp] + NADP(+) | intracellular | 1.1.1.100 | MetaCyc_GI46_724_MONOMER or MetaCyc_GI46_2157_MONOMER | -
MNXR64021_i | H(+) + a cis-delta11-3-oxo-C30:1-[acp] + NADPH <=> a cis-delta11-3-hydroxyC30:1-[acp] + NADP(+) | intracellular | 1.1.1.100 | MetaCyc_GI46_724_MONOMER or MetaCyc_GI46_2157_MONOMER | -
MNXR23882_i | H(+) + NADPH + a 3-oxo-palmitoyl-[acp] <=> an (R)-3-hydroxypalmitoyl-[acp] + NADP(+) | intracellular | 1.1.1.100 | MetaCyc_GI46_724_MONOMER or MetaCyc_GI46_2157_MONOMER | -
MNXR20008_i | H2O + a trans hexadecenoyl-[acp] <=> an (R)-3-hydroxypalmitoyl-[acp] | intracellular | 4.2.1.59 | - | -
MNXR64043_i | H(+) + a cis-delta21-3-oxo-C40:1-[acp] + NADPH <=> a cis-delta21-3-hydroxyC40:1-[acp] + NADP(+) | intracellular | 1.1.1.100 | MetaCyc_GI46_724_MONOMER or MetaCyc_GI46_2157_MONOMER | -
MNXR64012_i | H(+) + a cis-delta19-3-oxo-C38:1-[acp] + NADPH <=> a cis-delta19-3-hydroxyC38:1-[acp] + NADP(+) | intracellular | 1.1.1.100 | MetaCyc_GI46_724_MONOMER or MetaCyc_GI46_2157_MONOMER | -
MNXR64031_i | H(+) + a cis,cis-delta13,25-3-oxo-C44:2-[acp] + NADPH <=> a cis,cis-delta13,25-3-hydroxyC44:2-[acp] + NADP(+) | intracellular | 1.1.1.100 | MetaCyc_GI46_724_MONOMER or MetaCyc_GI46_2157_MONOMER | -
MNXR23892_i | H(+) + a 3-oxo-cis-vaccenoyl-[acp] + NADPH <=> a (R)-3-hydroxy-cis-vaccenoyl-[acp] + NADP(+) | intracellular | 1.1.1.100 | MetaCyc_GI46_724_MONOMER or MetaCyc_GI46_2157_MONOMER | -
MNXR23893_i | a (R)-3-hydroxy-cis-vaccenoyl-[acp] <=> a cis-vaccen-2-enoyl-[acp] + H2O | intracellular | 4.2.1.59 | - | -
MNXR23894_i | H(+) + a cis-vaccen-2-enoyl-[acp] + NADPH <=> a cis-vaccenoyl-[acp] + NADP(+) | intracellular | - | - | -
MNXR37890_i | H(+) + cis-vaccenate + holo-[acyl-carrier protein] <=> a cis-vaccenoyl-[acp] + H2O | intracellular | 3.1.2.14 | - | -
MNXR20965_i | H(+) + a 3-oxo-cis-Δ7-tetradecenoyl-[acp] + NADPH <=> a 3R-hydroxy cis Δ7-tetradecenoyl-[acp] + NADP(+) | intracellular | 1.1.1.100 | MetaCyc_GI46_724_MONOMER or MetaCyc_GI46_2157_MONOMER | -
MNXR20966_i | a 3R-hydroxy cis Δ7-tetradecenoyl-[acp] <=> a trans-Δ3-cis-Δ7-tetradecenoyl-[acp] + H2O | intracellular | 4.2.1.59 | - | -
MNXR20967_i | H(+) + a trans-Δ3-cis-Δ7-tetradecenoyl-[acp] + NADPH <=> a cis-Δ7-tetradecenoyl-[acp] + NADP(+) | intracellular | 1.3.1.10 | - | -
MNXR37316_i | a 3-oxo-cis-Δ9-hexadecenoyl-[acp] + CO(2) + holo-[acyl-carrier protein] <=> a cis-Δ7-tetradecenoyl-[acp] + a malonyl-[acp] | intracellular | 2.3.1.41 | - | -
MNXR19386_i | CoA + CO(2) + an acetoacetyl-[acp] <=> acetyl-CoA(4-) + a malonyl-[acp] | intracellular | 2.3.1.180 | MetaCyc_GI46_2154_MONOMER or MetaCyc_GI46_2160_MONOMER | -
MNXR24531_i | CoA + CO(2) + a 3-oxo-behenoyl-[acp] <=> icosanoyl-CoA(4-) + a malonyl-[acp] | intracellular | 2.3.1.41 | MetaCyc_GI46_2154_MONOMER or MetaCyc_GI46_2160_MONOMER | -
MNXR37315_i | a 3-oxo-cis-Δ7-tetradecenoyl-[acp] + CO(2) + holo-[acyl-carrier protein] <=> a cis-Δ5-dodecenoyl-[acp] + a malonyl-[acp] | intracellular | 2.3.1.41 | - | -
MNXR24132_i | H(+) + a trans-Δ3-cis-Δ5-dodecenoyl-[acp] + NADPH <=> a cis-Δ5-dodecenoyl-[acp] + NADP(+) | intracellular | 1.3.1.10 | - | -
MNXR64091_i | H(+) + a cis,cis-delta19,31-3-oxo-C50:2-[acp] + NADPH <=> a cis,cis-delta19,31-3-hydroxyC50:2-[acp] + NADP(+) | intracellular | 1.1.1.100 | MetaCyc_GI46_724_MONOMER or MetaCyc_GI46_2157_MONOMER | -
MNXR64085_i | H(+) + a cis,cis-delta11,29-3-oxo-C48:2-[acp] + NADPH <=> a cis,cis-delta11,29-3-hydroxy C48:2-[acp] + NADP(+) | intracellular | 1.1.1.100 | MetaCyc_GI46_724_MONOMER or MetaCyc_GI46_2157_MONOMER | -
MNXR64074_i | H(+) + a cis,cis-delta21,39-3-oxo-C58:2-[acp] + NADPH <=> a cis,cis-delta21,39-3-hydroxyC58:2-[acp] + NADP(+) | intracellular | 1.1.1.100 | MetaCyc_GI46_724_MONOMER or MetaCyc_GI46_2157_MONOMER | -
MNXR64040_i | H(+) + a cis,cis-delta7,19-3-oxo-C38:2-[acp] + NADPH <=> a cis,cis-delta7,19-3-hydroxyC38:2-[acp] + NADP(+) | intracellular | 1.1.1.100 | MetaCyc_GI46_724_MONOMER or MetaCyc_GI46_2157_MONOMER | -
MNXR21510_i | H(+) + a 3-oxo-pimelyl-[acp] methyl ester + NADPH <=> a 3R-hydroxypimelyl-[acp] methyl ester + NADP(+) | intracellular | 1.1.1.100 | MetaCyc_GI46_724_MONOMER or MetaCyc_GI46_2157_MONOMER | -
MNXR19616_i | H(+) + NADPH + a 3-oxoacyl-[acp] <=> NADP(+) + a (3R)-3-hydroxyacyl-[acyl-carrier protein] | intracellular | 1.1.1.100 | MetaCyc_GI46_724_MONOMER or MetaCyc_GI46_2157_MONOMER | -
MNXR19611_i | H2O + a trans-2-enoyl-[acyl-carrier protein] <=> a (3R)-3-hydroxyacyl-[acyl-carrier protein] | intracellular | 4.2.1.59 | MetaCyc_GI46_785_MONOMER | -
MNXR64024_i | H(+) + a cis,cis-delta5,23-3-oxo-C42:2-[acp] + NADPH <=> a cis,cis-delta5,23-3-hydroxyC42:2-[acp] + NADP(+) | intracellular | 1.1.1.100 | MetaCyc_GI46_724_MONOMER or MetaCyc_GI46_2157_MONOMER | -
MNXR14636_i: primary_alcohol:NADP+ oxidoreductase | H(+) + aldehyde + NADPH <=> NADP(+) + a primary alcohol | intracellular | 1.1.1.2, 1.1.1.71 | MetaCyc_GI46_2647_MONOMER or MetaCyc_GI46_2654_MONOMER | -
MNXR37387_i | a primary alcohol + 2 an oxidized cytochrome c550 <=> aldehyde + 2 a reduced cytochrome c550 | intracellular | 1.1.2.8 | MetaCyc_GI46_2647_MONOMER or MetaCyc_GI46_2654_MONOMER | -
MNXR7225_i: Aldehyde:oxygen oxidoreductase | H2O + aldehyde + dioxygen <=> H(+) + hydrogen peroxide + fatty acid anion | intracellular | 1.2.3.1 | MetaCyc_GI46_2656_MONOMER | -
MNXR54743_i: N-Acyl-D-aspartate amidohydrolase | H2O + N-acyl-D-aspartic acid <=> fatty acid anion + D-aspartate(1-) | intracellular | 3.5.1.83 | MetaCyc_GI46_3000_MONOMER | -
MNXR21403_i | H(+) + N-acetylmuramoyl-L-alanyl-D-isoglutaminyl-N-(β-D-asparatyl)-L-lysyl-D-alanine-diphosphoundecaprenyl-N-acetylglucosamine + ADP + phosphate <=> N-acetylmuramoyl-L-alanyl-D-isoglutaminyl-L-lysyl-D-alanyl-diphosphoundecaprenyl-N-acetylglucosamine + ATP + D-aspartate(1-) | intracellular | 6.3.1.12 | - | -
MNXR21404_i | H(+) + N-acetylmuramoyl-L-alanyl-D-glutamyl-L-lysyl-D-alanine-diphosphoundecaprenyl-N-acetylglucosamine + NH4(+) <=> H(+) + N-acetylmuramoyl-L-alanyl-D-isoglutaminyl-L-lysyl-D-alanyl-diphosphoundecaprenyl-N-acetylglucosamine + H2O | intracellular | - | - | -
MNXR37389_i: alcohol:azurin oxidoreductase | a primary alcohol + an oxidized azurin <=> aldehyde + a reduced azurin | intracellular | 1.1.9.1 | MetaCyc_GI46_2647_MONOMER or MetaCyc_GI46_2654_MONOMER | -
MNXR37386_i | 2 an oxidized cytochrome cL + a primary alcohol <=> 2 a reduced cytochrome cL + aldehyde | intracellular | 1.1.2.7 | MetaCyc_GI46_2647_MONOMER or MetaCyc_GI46_2654_MONOMER | -
MNXR56440_i: phosphate-monoester phosphohydrolase | a primary alcohol + phosphate <=> phosphate monoester (0) + H2O | intracellular | 3.1.3.1, 3.1.3.2 | MetaCyc_GI46_2792_MONOMER | -
MNXR64017_i | H(+) + a cis,cis-delta15,33-3-oxo-C52:2-[acp] + NADPH <=> a cis,cis-delta15,33-3-hydroxy C52:2-[acp] + NADP(+) | intracellular | 1.1.1.100 | MetaCyc_GI46_724_MONOMER or MetaCyc_GI46_2157_MONOMER | -
MNXR23932_i | H(+) + a 3-oxo-stearoyl-[acp] + NADPH <=> a (R)-3-hydroxystearoyl-[acp] + NADP(+) | intracellular | 1.1.1.100 | - | -
MNXR23933_i | a trans-octadec-2-enoyl-[acp] + H2O <=> a (R)-3-hydroxystearoyl-[acp] | intracellular | 4.2.1.59 | - | -
MNXR64080_i | H(+) + a cis-delta5-3-oxo-C24:1-[acp] + NADPH <=> a cis-delta5-3-hydroxyC24:1-[acp] + NADP(+) | intracellular | 1.1.1.100 | - | -
MNXR64056_i | H(+) + a cis,cis-delta7,25-3-oxo-C44:2-[acp] + NADPH <=> a cis,cis-delta7,25-3-hydroxyC44:2-[acp] + NADP(+) | intracellular | 1.1.1.100 | MetaCyc_GI46_724_MONOMER or MetaCyc_GI46_2157_MONOMER | -
MNXR62742_i | H(+) + NADPH + a 3-oxo-docosapentaenoyl [acp] <=> NADP(+) + 3R-hydroxy-docosapentaenoyl [acp] | intracellular | 1.1.1.100 | - | -
MNXR20969_i | H(+) + a 3-oxo-cis-Δ9-hexadecenoyl-[acp] + NADPH <=> a 3R-hydroxy cis Δ9-hexadecenoyl-[acp] + NADP(+) | intracellular | 1.1.1.100 | - | -
MNXR20970_i | a 3R-hydroxy cis Δ9-hexadecenoyl-[acp] <=> a trans-Δ3-cis-Δ9-hexadecenoyl-[acp] + H2O | intracellular | 4.2.1.59 | - | -
MNXR20971_i | H(+) + a trans-Δ3-cis-Δ9-hexadecenoyl-[acp] + NADPH <=> NADP(+) + a palmitoleoyl-[acp] | intracellular | 1.3.1.10 | - | -
MNXR37888_i | H2O + a palmitoleoyl-[acp] <=> H(+) + holo-[acyl-carrier protein] + palmitoleate | intracellular | 3.1.2.14 | - | -
MNXR62885_i | diphosphate(3-) + AMP + a palmitoyl-[acp] <=> palmitate + ATP + holo-[acyl-carrier protein] | intracellular | 6.2.1.20 | - | -
MNXR62884_i | ATP + myristate + holo-[acyl-carrier protein] <=> diphosphate(3-) + AMP + a myristoyl-[acp] | intracellular | 6.2.1.20 | - | -
MNXR37885_i | CO(2) + a 3-oxo-palmitoyl-[acp] + holo-[acyl-carrier protein] <=> a myristoyl-[acp] + a malonyl-[acp] | intracellular | 2.3.1.41 | - | -
MNXR23953_i | H(+) + NADH(2-) + a trans tetradec-2-enoyl-[acp] <=> a myristoyl-[acp] + NAD(+) | intracellular | 1.3.1.9 | - | -
MNXR22914_i | H(+) + NADH(2-) + 3-methylthiopropanal <=> 3-methylthiopropanol + NAD(+) | intracellular | 1.1.1.1 | MetaCyc_GI46_2647_MONOMER or MetaCyc_GI46_2654_MONOMER | -
MNXR56781_i: Hydrogen:NAD+ oxidoreductase | H(+) + NADH(2-) <=> NAD(+) + H2 | intracellular | 1.12.1.2, 1.8.1.15 | MetaCyc_GI46_1609_MONOMER | -
MNXR63898_i | 2 H(+) + H2 + a menaquinone <=> 2 H(+) + a menaquinol | intracellular | 1.12.99.6 | MetaCyc_GI46_1609_MONOMER | -
MNXR63934_i | protoporphyrinogen(2-) + 3 a menaquinone <=> 3 a menaquinol + Protoporphyrin | intracellular | 1.3.5.3 | - | -
MNXR52452_i | a menaquinol + oxaloacetate <=> a menaquinone + (S)-malate | intracellular | 1.1.5.4 | - | -
MNXR52112_i | succinate(2-) + a menaquinone <=> a menaquinol + fumarate(2-) | intracellular | 1.3.5.4 | MetaCyc_GI46_411_MONOMER | -
MNXR64189_i | succinate(2-) + L-glutamine residue <=> an ubiquinol + fumarate(2-) | intracellular | 1.3.5.1 | MetaCyc_GI46_410_MONOMER or MetaCyc_GI46_411_MONOMER or MetaCyc_GI46_412_MONOMER | -
MNXR63900_i | L-glutamine residue + sn-glycerol 3-phosphate(2-) <=> an ubiquinol + glycerone phosphate | intracellular | 1.1.5.3 | MetaCyc_GI46_1589_MONOMER or MetaCyc_GI46_1590_MONOMER or MetaCyc_GI46_1591_MONOMER | -
MNXR62271_i | ethanol + L-glutamine residue <=> an ubiquinol + acetaldehyde | intracellular | 1.1.5.5 | MetaCyc_GI46_2647_MONOMER or MetaCyc_GI46_2654_MONOMER | -
MNXR61961_i | beta-D-glucose + L-glutamine residue <=> an ubiquinol + D-glucono-1,5-lactone | intracellular | 1.1.5.2 | - | -
MNXR63948_i | (S)-dihydroorotate + L-glutamine residue <=> an ubiquinol + orotate | intracellular | 1.3.5.2, 1.3.99.11 | - | -
MNXR62587_i | 5 H(+) + 2 H2O + 2 L-glutamine residue <=> 5 H(+) + 2 an ubiquinol + dioxygen | intracellular | 1.10.3.10, 1.10.3.11 | MetaCyc_GI46_1794_MONOMER or MetaCyc_GI46_1795_MONOMER | -
MNXR63906_i | 4 H(+) + 2 H2O + 2 L-glutamine residue <=> 4 H(+) + 2 an ubiquinol + dioxygen | intracellular | 1.10.3.- | MetaCyc_GI46_1794_MONOMER or MetaCyc_GI46_1795_MONOMER | -
MNXR61449_i | 2 a reduced c-type cytochrome + L-glutamine residue <=> an ubiquinol + 2 ferricytochrome c | intracellular | 1.10.2.2 | - | -
MNXR63912_i | H(+) + NADH(2-) + L-glutamine residue <=> an ubiquinol + NAD(+) | intracellular | 1.6.5.3, 1.6.5.9 | MetaCyc_GI46_941_MONOMER or MetaCyc_GI46_1484_MONOMER or MetaCyc_GI46_2189_MONOMER | -
MNXR62045_i | 5 H(+) + NADH(2-) + L-glutamine residue <=> 4 H(+) + an ubiquinol + NAD(+) | intracellular | 1.6.5.3 | MetaCyc_GI46_941_MONOMER or MetaCyc_GI46_1484_MONOMER or MetaCyc_GI46_2189_MONOMER | -
MNXR8926_i: Secondary_alcohol:NAD+ oxidoreductase | H(+) + NADH(2-) + ketone <=> a secondary alcohol + NAD(+) | intracellular | 1.1.1.1, 1.1.1.- | MetaCyc_GI46_2647_MONOMER or MetaCyc_GI46_2654_MONOMER | -
MNXR21100_i | H(+) + NADH(2-) + 3-methoxy-4-hydroxyphenylglycolaldehyde <=> 3-methoxy-4-hydroxyphenylglycol + NAD(+) | intracellular | 1.1.1.1 | MetaCyc_GI46_2647_MONOMER or MetaCyc_GI46_2654_MONOMER | -
RXN66-478 | phytol + NAD(+) <=> phytenal: C20H38O + NADH(2-) + H(+) | intracellular | - | MetaCyc_GI46_2647_MONOMER or MetaCyc_GI46_2654_MONOMER | -
MNXR16261_i: 3-Methylbutanol:NAD(P) oxidoreductase | H(+) + NADH(2-) + 3-methylbutanal <=> isoamylol + NAD(+) | intracellular | 1.1.1.1, 1.1.1.265 | MetaCyc_GI46_2647_MONOMER or MetaCyc_GI46_2654_MONOMER | -
MNXR22689_i | H(+) + NADH(2-) + 3-indoleglycolaldehyde <=> NAD(+) + indole-3-glycol | intracellular | 1.1.1.1 | MetaCyc_GI46_2647_MONOMER or MetaCyc_GI46_2654_MONOMER | -
MNXR22918_i | H(+) + NADH(2-) + an [apo BCAA dehydrogenase E2 protein] N6-lipoyl-L-lysine <=> an [apo BCAA dehydrogenase E2 protein] N6-dihydrolipoyl-L-lysine + NAD(+) | intracellular | 1.8.1.4 | - | -
MNXR37192_i | 2-methylbutanoyl-CoA + an [apo BCAA dehydrogenase E2 protein] N6-dihydrolipoyl-L-lysine <=> [lipoamide acyltransferase] N6-S-[2-methylbutanoyl]dihydrolipoyl-L-lysine + CoA | intracellular | 2.3.1.168 | - | -
MNXR20554_i | (S)-3-methyl-2-oxovalerate + an [apo BCAA dehydrogenase E2 protein] N6-lipoyl-L-lysine <=> [lipoamide acyltransferase] N6-S-[2-methylbutanoyl]dihydrolipoyl-L-lysine + CO(2) | intracellular | 1.2.4.4 | - | -
MNXR32040_i: (S)-3-methyl-2-oxopentanoate:NAD+ 2-oxidoreductase (CoA-methylbutanoylating) | CoA + (S)-3-methyl-2-oxovalerate + NAD(+) <=> NADH(2-) + CO(2) + 2-methylbutanoyl-CoA | intracellular | 1.2.1.-, 1.2.1.25 | - | -
MNXR36760_i | an oxidized electron-transfer flavoprotein + 2-methylbutanoyl-CoA <=> a reduced electron-transfer flavoprotein + 2-methylbut-2-enoyl-CoA | intracellular | 1.3.8.5 | - | -
MNXR20180_i | crotonoyl-CoA(4-) + a reduced electron-transfer flavoprotein <=> an oxidized electron-transfer flavoprotein + butanoyl-CoA | intracellular | 1.3.8.1 | MetaCyc_GI46_1075_MONOMER | -
MNXR63112_i | an oxidized electron-transfer flavoprotein + decanoyl-CoA <=> a reduced electron-transfer flavoprotein + trans-dec-2-enoyl-CoA | intracellular | 1.3.8.7 | MetaCyc_GI46_71_MONOMER or MetaCyc_GI46_1069_MONOMER | -
MNXR62459_i | an oxidized electron-transfer flavoprotein + a medium-chain 2,3,4-saturated fatty acyl CoA <=> a reduced electron-transfer flavoprotein + a medium-chain trans-2,3-dehydroacyl-CoA | intracellular | 1.3.8.7 | MetaCyc_GI46_71_MONOMER or MetaCyc_GI46_1069_MONOMER | -
MNXR61857_i | an oxidized electron-transfer flavoprotein + a 2,3,4-saturated fatty acyl CoA <=> a reduced electron-transfer flavoprotein + a trans-2-enoyl-CoA | intracellular | 1.3.8.- | MetaCyc_GI46_71_MONOMER or MetaCyc_GI46_1069_MONOMER | -
MNXR20332_i | a cis-3-enoyl-CoA <=> a trans-2-enoyl-CoA | intracellular | 5.3.3.8 | MetaCyc_GI46_1074_MONOMER | -
MNXR20333_i | H2O + a trans-2-enoyl-CoA <=> a (3S)-3-hydroxyacyl-CoA | intracellular | 4.2.1.17, 4.2.1.74 | MetaCyc_GI46_73_MONOMER | -
MNXR20609_i | a (3R)-3-hydroxyacyl-CoA <=> a (3S)-3-hydroxyacyl-CoA | intracellular | 5.1.2.3 | MetaCyc_GI46_1074_MONOMER | -
MNXR61444_i | H(+) + NADH(2-) + 3-oxo-fatty acyl-CoA(4-) <=> a (3S)-3-hydroxyacyl-CoA + NAD(+) | intracellular | 1.1.1.211, 1.1.1.35 | MetaCyc_GI46_73_MONOMER or MetaCyc_GI46_1074_MONOMER | -
MNXR22890_i | H(+) + NADH(2-) + isobutyraldehyde <=> isobutanol + NAD(+) | intracellular | 1.1.1.1 | MetaCyc_GI46_2647_MONOMER or MetaCyc_GI46_2654_MONOMER | -
MNXR61443_i | H(+) + NADH(2-) + 2-methylacetoacetyl-CoA(4-) <=> 2-methyl-3-hydroxybutyryl-CoA + NAD(+) | intracellular | 1.1.1.178 | MetaCyc_GI46_2157_MONOMER | -
MNXR64201_i | H2O + 2-methylbut-2-enoyl-CoA <=> 2-methyl-3-hydroxybutyryl-CoA | intracellular | 4.2.1.17 | MetaCyc_GI46_1076_MONOMER | -
MNXR22908_i | H(+) + NADH(2-) + 2-methylbutanal <=> 2-methylbutan-1-ol + NAD(+) | intracellular | 1.1.1.1 | MetaCyc_GI46_2647_MONOMER or MetaCyc_GI46_2654_MONOMER | -
MNXR21032_i | H(+) + NADH(2-) + (5-hydroxyindol-3-yl)acetaldehyde <=> NAD(+) + 5-hydroxytryptophol | intracellular | 1.1.1.1 | MetaCyc_GI46_2647_MONOMER or MetaCyc_GI46_2654_MONOMER | -
MNXR62210_i | H(+) + 5-hydroxytryptophol glucuronide + UDP <=> 5-hydroxytryptophol + UDP-alpha-D-glucuronate(3-) | intracellular | 2.4.1.17 | MetaCyc_GI46_21_MONOMER | -
MNXR63657_i | H(+) + UDP + oleanolate 3 beta-D-glucuronoside <=> oleanolate + UDP-alpha-D-glucuronate(3-) | intracellular | 2.4.1.17 | MetaCyc_GI46_21_MONOMER | -
MNXR62179_i | H(+) + UDP + L-thyroxine acyl β-D-glucuronide <=> thyroxine + UDP-alpha-D-glucuronate(3-) | intracellular | 2.4.1.17 | MetaCyc_GI46_21_MONOMER | -
MNXR62177_i | H(+) + UDP + L-thyroxine phenolic β-D-glucuronide <=> thyroxine + UDP-alpha-D-glucuronate(3-) | intracellular | 2.4.1.17 | MetaCyc_GI46_21_MONOMER | -
MNXR62277_i | H(+) + UDP + N-acetyl-serotonin glucuronide <=> N-acetylserotonin + UDP-alpha-D-glucuronate(3-) | intracellular | 2.4.1.17 | MetaCyc_GI46_21_MONOMER | -
MNXR62182_i | UDP + tetraiodothyroacetate ester glucuronide <=> UDP-alpha-D-glucuronate(3-) + tetraiodothyroacetate | intracellular | 2.4.1.17 | MetaCyc_GI46_21_MONOMER | -
MNXR62181_i | H(+) + UDP + tetraiodothyroacetate ether glucuronide <=> UDP-alpha-D-glucuronate(3-) + tetraiodothyroacetate | intracellular | 2.4.1.17 | MetaCyc_GI46_21_MONOMER | -
MNXR62180_i | H(+) + 3,5,3'-triiodo-L-thyronine acyl β-D-glucuronide + UDP <=> 3,3',5-triiodo-L-thyronine + UDP-alpha-D-glucuronate(3-) | intracellular | 2.4.1.17 | MetaCyc_GI46_21_MONOMER | -
MNXR62178_i | H(+) + 3,5,3'-triiodo-L-thyronine phenolic β-D-glucuronide + UDP <=> 3,3',5-triiodo-L-thyronine + UDP-alpha-D-glucuronate(3-) | intracellular | 2.4.1.17 | MetaCyc_GI46_21_MONOMER | -
MNXR64151_i | UDP + nicotine-glucuronide <=> (S)-nicotine + UDP-alpha-D-glucuronate(3-) | intracellular | 2.4.1.17 | MetaCyc_GI46_21_MONOMER | -
MNXR58378_i | UDP + mycophenolic acid O-acyl-glucuronide <=> mycophenolate + UDP-alpha-D-glucuronate(3-) | intracellular | 2.4.1.17 | MetaCyc_GI46_21_MONOMER | -
MNXR58379_i | H(+) + UDP + mycophenolic acid phenolic glucuronide <=> mycophenolate + UDP-alpha-D-glucuronate(3-) | intracellular | 2.4.1.17 | MetaCyc_GI46_21_MONOMER | -
MNXR62183_i | UDP + triiodothyroacetate ester glucuronide <=> 3,3',5-triiodothyroacetate + UDP-alpha-D-glucuronate(3-) | intracellular | 2.4.1.17 | MetaCyc_GI46_21_MONOMER | -